Valine, leucine and isoleucine biosynthesis in Segniliparus rotundus DSM 44985
Subsystem of 640132.3 (emmamglass/ProbioticsAndWomensHealth), a genome-scale metabolic model of Segniliparus rotundus DSM 44985. It holds 17 reactions and 10 genes.
The model file names no subsystems; reactions are grouped by the subsystem or pathway that their identifiers have in BiGG, VMH, KEGG or MetaCyc, so a group may be only a fragment of its pathway.
The model names genes by KEGG entries, such as srt:Srot_2013. These are probably homologs, not this organism's own genes.

reaction | equation | compartment | EC | gene rule | PMID
(R)-2,3-Dihydroxy-3-methylbutanoate:NADP+ oxidoreductase | NADP + 2,3-Dihydroxy-isovalerate ⇌ NADPH + H+ + 2-Oxo-3-hydroxyisovalerate | cytosol | 1.1.1.86 | srt:Srot_2013 | -
(S)-2-Acetolactate methylmutase | (2S)-2-hydroxy-2-methyl-3-oxobutanoate ⇌ 2-Oxo-3-hydroxyisovalerate | cytosol | 1.1.1.86, 5.4.99.3 | srt:Srot_2013 | -
(R)-2,3-Dihydroxy-3-methylpentanoate:NADP+ oxidoreductase | 2,3-Dihydroxy-3-methylvalerate + NADP ⇌ NADPH + H+ + (R)-3-Hydroxy-3-methyl-2-oxopentanoate | cytosol | 1.1.1.86 | srt:Srot_2013 | -
(S)-2-Aceto-2-hydroxybutanoate:NADP+ oxidoreductase (isomerizing) | 2-Aceto-2-hydroxybutanoate ⇌ (R)-3-Hydroxy-3-methyl-2-oxopentanoate | cytosol | 1.1.1.86, 5.4.99.3 | srt:Srot_2013 | -
Dihydroxy-Acid Dehydratase | 2,3-Dihydroxy-3-methylvalerate → H2O + 3MOP | cytosol | 4.2.1.9 | srt:Srot_1142 | -
Isopropylmalate Isomerase | 3-Isopropylmalate ⇌ 2-Isopropylmaleate + H2O | cytosol | 4.2.1.33 | srt:Srot_1398 or srt:Srot_1397 | -
Isopropylmalate Isomerase | 2-Isopropylmalate ⇌ H2O + 2-Isopropylmaleate | cytosol | 4.2.1.33 | srt:Srot_1398 or srt:Srot_1397 | -
(R)-2-Methylmalate Hydro-Lyase | D-Citramalate ⇌ H2O + Citraconate | cytosol | 4.2.1.35 | srt:Srot_1398 or srt:Srot_1397 | -
2-methylmaleate hydratase | Citraconate + H2O ⇌ D-erythro-3-Methylmalate | cytosol | - | srt:Srot_1398 or srt:Srot_1397 | -
(2R,3S)-3-methylmalate:NAD+ oxidoreductase | NAD + D-erythro-3-Methylmalate → NADH + CO2 + 2-Oxobutyrate | cytosol | 1.1.1.85 | srt:Srot_2053 | -
Acetolactate Synthase | Pyruvate + H+ + 2-Oxobutyrate ⇌ CO2 + 2-Aceto-2-hydroxybutanoate | cytosol | 2.2.1.6 | srt:Srot_2014 or srt:Srot_2015 | -
Valine--Pyruvate Aminotransferase | Pyruvate + L-Valine ⇌ L-Alanine + 3-Methyl-2-oxobutanoate | cytosol | 2.6.1.66 | srt:Srot_1230 | -
2-Isopropylmalate Synthase | H2O + Acetyl-CoA + 3-Methyl-2-oxobutanoate → 2-Isopropylmalate + CoA + H+ | cytosol | 2.3.3.13, 4.1.3.12 | sso:SSO0977 or srt:Srot_2643 | -
(2R,3S)-3-isopropylmalate:NAD+ oxidoreductase | NAD + 3-Isopropylmalate ⇌ 2-isopropyl-3-oxosuccinate + NADH + H+ | cytosol | 1.1.1.85 | srt:Srot_2053 | -
(S)-2-acetolactate pyruvate-lyase (carboxylating) | 2 Pyruvate + H+ → CO2 + (2S)-2-hydroxy-2-methyl-3-oxobutanoate | cytosol | 2.2.1.6, 4.1.3.18 | srt:Srot_2014 or srt:Srot_2015 | -
(R)-2,3-Dihydroxy-3-methylbutanoate:NADP+ oxidoreductase (isomerizing) | (2S)-2-hydroxy-2-methyl-3-oxobutanoate + NADPH + H+ ⇌ (2R)-2,3-dihydroxy-3-methylbutanoate + NADP | cytosol | 1.1.1.86 | srt:Srot_2013 | -
(R)-2,3-Dihydroxy-3-methylbutanoate hydro-lyase | (2R)-2,3-dihydroxy-3-methylbutanoate → H2O + 3-Methyl-2-oxobutanoate | cytosol | 4.2.1.9 | srt:Srot_1142 | -